Cardiolipin Biosynthesis CL(i-12:0/i-16:0/i-17:0/a-15:0) (SMP0052554, PW053462)

Organism: Homo sapiens
Category: Disease

Description:
Cardiolipin (CL) is an important component of the inner mitochondrial membrane where it constitutes about 20% of the total lipid composition. It is essential for the optimal function of numerous enzymes that are involved in mitochondrial energy metabolism. (Wikipedia) Cardiolipin biosynthesis occurs mainly in the mitochondria, but there also exists an alternative synthesis route for CDP-diacylglycerol that takes place in the endoplasmic reticulum. This second route may supplement this pathway. All membrane-localized enzymes are coloured dark green in the image. First, dihydroxyacetone phosphate (or glycerone phosphate) from glycolysis is used by the cytosolic enzyme glycerol-3-phosphate dehydrogenase [NAD(+)] to synthesize sn-glycerol 3-phosphate. Second, the mitochondrial outer membrane enzyme glycerol-3-phosphate acyltransferase esterifies an acyl-group to the sn-1 position of sn-glycerol 3-phosphate to form 1-acyl-sn-glycerol 3-phosphate (lysophosphatidic acid or LPA). Third, the enzyme 1-acyl-sn-glycerol-3-phosphate acyltransferase converts LPA into phosphatidic acid (PA or 1,2-diacyl-sn-glycerol 3-phosphate) by esterifying an acyl-group to the sn-2 position of the glycerol backbone. PA is then transferred to the inner mitochondrial membrane to continue cardiolipin synthesis. Fourth, magnesium-dependent phosphatidate cytidylyltransferase catalyzes the conversion of PA into CDP-diacylglycerol. Fifth, CDP-diacylglycerol--glycerol-3-phosphate 3-phosphatidyltransferase synthesizes phosphatidylglycerophosphate (PGP). Sixth, phosphatidylglycerophosphatase and protein-tyrosine phosphatase dephosphorylates PGP to form phosphatidylglycerol (PG). Last, cardiolipin synthase catalyzes the synthesis of cardiolipin by transferring a phosphatidyl group from a second CDP-diacylglycerol to PG. It requires a divalent metal cation cofactor. Newly synthesized cardiolipins undergo remodeling, a process carried out by the enzyme tafazzin. A mutated tafazzin gene disrupts this post-synthetic remodeling and causes Barth syndrome (BTHS), an X-linked human disease (PMID: 16973164). BTHS patients seem to lack acyl specificity and consequently, many potential cardiolipin species can exist (PMID: 16226238).

Reactions and transport:
1. NADH + Dihydroxyacetone phosphate + Hydrogen Ion => NAD + Glycerol 3-phosphate; catalysed by Glycerol-3-phosphate dehydrogenase [NAD(+)], cytoplasmic (GPD1)
2. Isododecanoyl-CoA + Glycerol 3-phosphate => Coenzyme A + LPA(i-12:0/0:0); catalysed by Glycerol-3-phosphate acyltransferase 1, mitochondrial (GPAM)
3. LPA(i-12:0/0:0) + Isohexadecanoyl-CoA => Coenzyme A + PA(i-12:0/i-16:0); catalysed by 1-acyl-sn-glycerol-3-phosphate acyltransferase epsilon (AGPAT5)
4. Cytidine triphosphate + PA(i-12:0/i-16:0) => CDP-DG(i-12:0/i-16:0) + Pyrophosphate; catalysed by Phosphatidate cytidylyltransferase 2 (CDS2); EC 2.7.7.41
5. CDP-DG(i-12:0/i-16:0) + Glycerol 3-phosphate => Cytidine monophosphate + PGP(i-12:0/i-16:0); catalysed by CDP-diacylglycerol--glycerol-3-phosphate 3-phosphatidyltransferase, mitochondrial (PGS1); EC 2.7.8.5
6. Water + PGP(i-12:0/i-16:0) => PG(i-12:0/i-16:0) + Phosphate; catalysed by Phosphatidylglycerophosphatase and protein-tyrosine phosphatase 1 (PTPMT1)
7. CDP-DG(i-17:0/a-15:0) + PG(i-12:0/i-16:0) => Cytidine monophosphate + CL(i-12:0/i-16:0/i-17:0/a-15:0); catalysed by Cardiolipin synthase (CRLS1)

Linked pathways:
Glycolysis via Dihydroxyacetone phosphate

Proteins:
Phosphatidate cytidylyltransferase 2 (CDS2, O95674); Cardiolipin synthase (CRLS1, Q9UJA2); CDP-diacylglycerol--glycerol-3-phosphate 3-phosphatidyltransferase, mitochondrial (PGS1, Q32NB8); Glycerol-3-phosphate acyltransferase 1, mitochondrial (GPAM, Q9HCL2); Glycerol-3-phosphate dehydrogenase [NAD(+)], cytoplasmic (GPD1, P21695); Phosphatidylglycerophosphatase and protein-tyrosine phosphatase 1 (PTPMT1, Q8WUK0); 1-acyl-sn-glycerol-3-phosphate acyltransferase epsilon (AGPAT5, Q9NUQ2)

Metabolites:
CDP-DG(i-12:0/i-16:0); CDP-DG(i-17:0/a-15:0); CL(i-12:0/i-16:0/i-17:0/a-15:0); Coenzyme A; Cytidine monophosphate; Cytidine triphosphate; Dihydroxyacetone phosphate; Glycerol 3-phosphate; Hydrogen Ion; Isododecanoyl-CoA; Isohexadecanoyl-CoA; LPA(i-12:0/0:0); NAD; NADH; PA(i-12:0/i-16:0); PG(i-12:0/i-16:0); PGP(i-12:0/i-16:0); Phosphate; Pyrophosphate; Water

References:
PMID 16678169, PMID 21173190, PMID 22409430, PMID 18238778, PMID 16460752, PMID 24549054, PMID 7772607, PMID 14702039, PMID 17974005